D-Alanine metabolism in [Eubacterium] sp. CAG:180 (metagenomic species pangenome msp_0271)
Subsystem of Gut microbiome atlas model msp_0271, a genome-scale metabolic model of [Eubacterium] sp. CAG:180 (metagenomic species pangenome msp_0271). It holds 3 reactions.
The model file names no subsystems; reactions are grouped by the subsystem or pathway that their identifiers have in BiGG, VMH, KEGG or MetaCyc, so a group may be only a fragment of its pathway.

1. L-Alanine racemase (rxn00283), EC 5.1.1.1
   L-Alanine <=> D-Alanine  (cytosol)

2. D-Alanine:2-oxoglutarate aminotransferase (rxn00849), EC 2.6.1.21
   2-Oxoglutarate + D-Alanine <=> Pyruvate + D-Glutamate  (cytosol)

3. D-AlanineD-Alanine ligase (ADP-forming) (rxn00851), EC 6.3.2.4
   ATP + 2 D-Alanine => ADP + Phosphate + H+ + Ala-Ala  (cytosol)